Cardiolipin Biosynthesis CL(11:0/i-14:0/i-17:0/22:0) (SMP0187821)

Organism: Homo sapiens
Category: Metabolite Pathway / Metabolic

Description:
Cardiolipin (CL) is an important component of the inner mitochondrial membrane where it constitutes about 20% of the total lipid composition. It is essential for the optimal function of numerous enzymes that are involved in mitochondrial energy metabolism (Wikipedia). Cardiolipin biosynthesis occurs mainly in the mitochondria, but there also exists an alternative synthesis route for CDP-diacylglycerol that takes place in the endoplasmic reticulum. This second route may supplement this pathway. All membrane-localized enzymes are coloured dark green in the image. First, dihydroxyacetone phosphate (or glycerone phosphate) from glycolysis is used by the cytosolic enzyme glycerol-3-phosphate dehydrogenase [NAD(+)] to synthesize sn-glycerol 3-phosphate. Second, the mitochondrial outer membrane enzyme glycerol-3-phosphate acyltransferase esterifies an acyl-group to the sn-1 position of sn-glycerol 3-phosphate to form 1-acyl-sn-glycerol 3-phosphate (lysophosphatidic acid or LPA). Third, the enzyme 1-acyl-sn-glycerol-3-phosphate acyltransferase converts LPA into phosphatidic acid (PA or 1,2-diacyl-sn-glycerol 3-phosphate) by esterifying an acyl-group to the sn-2 position of the glycerol backbone. PA is then transferred to the inner mitochondrial membrane to continue cardiolipin synthesis. Fourth, magnesium-dependent phosphatidate cytidylyltransferase catalyzes the conversion of PA into CDP-diacylglycerol. Fifth, CDP-diacylglycerol--glycerol-3-phosphate 3-phosphatidyltransferase synthesizes phosphatidylglycerophosphate (PGP). Sixth, phosphatidylglycerophosphatase and protein-tyrosine phosphatase dephosphorylates PGP to form phosphatidylglycerol (PG). Last, cardiolipin synthase catalyzes the synthesis of cardiolipin by transferring a phosphatidyl group from a second CDP-diacylglycerol to PG. It requires a divalent metal cation cofactor.

References:
PMID 16678169, PMID 21173190, PMID 22409430, PMID 16460752, PMID 24549054, PMID 7772607, PMID 14702039, PMID 17974005